Cardiolipin Biosynthesis CL(14:0/14:0/a-15:0/22:0) (SMP0273543)

Organism: Mus musculus
Category: Metabolite Pathway / Metabolic

Description
Cardiolipin (CL) is an important component of the inner mitochondrial membrane where it constitutes about 20% of the total lipid composition. It is essential for the optimal function of numerous enzymes that are involved in mitochondrial energy metabolism (Wikipedia). Cardiolipin biosynthesis occurs mainly in the mitochondria, but there also exists an alternative synthesis route for CDP-diacylglycerol that takes place in the endoplasmic reticulum. This second route may supplement this pathway. All membrane-localized enzymes are coloured dark green in the image. First, dihydroxyacetone phosphate (or glycerone phosphate) from glycolysis is used by the cytosolic enzyme glycerol-3-phosphate dehydrogenase [NAD(+)] to synthesize sn-glycerol 3-phosphate. Second, the mitochondrial outer membrane enzyme glycerol-3-phosphate acyltransferase esterifies an acyl-group to the sn-1 position of sn-glycerol 3-phosphate to form 1-acyl-sn-glycerol 3-phosphate (lysophosphatidic acid or LPA). Third, the enzyme 1-acyl-sn-glycerol-3-phosphate acyltransferase converts LPA into phosphatidic acid (PA or 1,2-diacyl-sn-glycerol 3-phosphate) by esterifying an acyl-group to the sn-2 position of the glycerol backbone. PA is then transferred to the inner mitochondrial membrane to continue cardiolipin synthesis. Fourth, magnesium-dependent phosphatidate cytidylyltransferase catalyzes the conversion of PA into CDP-diacylglycerol. Fifth, CDP-diacylglycerol--glycerol-3-phosphate 3-phosphatidyltransferase synthesizes phosphatidylglycerophosphate (PGP). Sixth, phosphatidylglycerophosphatase and protein-tyrosine phosphatase dephosphorylates PGP to form phosphatidylglycerol (PG). Last, cardiolipin synthase catalyzes the synthesis of cardiolipin by transferring a phosphatidyl group from a second CDP-diacylglycerol to PG. It requires a divalent metal cation cofactor.

References
PMID 3027100, PMID 3755721, PMID 3015943, PMID 1721057, PMID 16682971, PMID 16141072